One subsystem of AGORA 1.03 Listeria monocytogenes FSL R2-561, a genome-scale metabolic model of Listeria monocytogenes FSL R2-561: 11 reactions and 13 genes.

- D-Erythrose 4-phosphate + H2O + Phosphoenolpyruvate => 2-Dehydro-3-deoxy-D-arabino-heptonate 7-phosphate + phosphate in the cytosol. 3-deoxy-D-arabino-heptulosonate 7-phosphate synthetase (EC 2.5.1.54), encoded by 393126.8.peg.1680.
- 2-Dehydro-3-deoxy-D-arabino-heptonate 7-phosphate => 3-Dehydroquinate + phosphate in the cytosol. 3-dehydroquinate synthase (EC 4.2.3.4), encoded by 393126.8.peg.2012.
- 3-Dehydroquinate => 3-Dehydroshikimate + H2O in the cytosol. 3-dehydroquinate dehydratase, irreversible (EC 4.2.1.10), encoded by 393126.8.peg.504.
- 3-Dehydroshikimate + H+ + NADPH <=> NADP+ + Shikimate in the cytosol. shikimate dehydrogenase (EC 1.1.1.25, 1.1.1.282), encoded by (393126.8.peg.503 or 393126.8.peg.2325) or 393126.8.peg.1569.
- ATP + Shikimate => ADP + H+ + Shikimate 5-phosphate in the cytosol. shikimate kinase (EC 2.7.1.71), encoded by 393126.8.peg.1834.
- Phosphoenolpyruvate + Shikimate 5-phosphate <=> 5-O-(1-Carboxyvinyl)-3-phosphoshikimate + phosphate in the cytosol. 3-phosphoshikimate 1-carboxyvinyltransferase (EC 2.5.1.19), encoded by 393126.8.peg.2008.
- 5-O-(1-Carboxyvinyl)-3-phosphoshikimate => chorismate + phosphate in the cytosol. chorismate synthase (EC 4.2.3.5), encoded by 393126.8.peg.2013.
- chorismate => Prephenate in the cytosol. chorismate mutase (EC 5.4.99.5), encoded by 393126.8.peg.2011 or 393126.8.peg.1680.
- L-Arogenate + Oxaloacetate <=> L-aspartate(1-) + Prephenate in the cytosol. L-arogenate:2-oxoglutarate aminotransferase, encoded by 393126.8.peg.2010.
- H+ + Prephenate => CO2 + H2O + keto-phenylpyruvate in the cytosol. prephenate dehydratase (EC 4.2.1.51, 4.2.1.91), encoded by 393126.8.peg.1616.
- 2-Oxoglutarate + L-phenylalanine <=> L-glutamate(1-) + keto-phenylpyruvate in the cytosol. Phenylalanine Transaminase (EC 2.6.1.1, 2.6.1.5, 2.6.1.57), encoded by 393126.4.peg.390.

Genes: 393126.8.peg.2011, 393126.8.peg.1680, 393126.8.peg.2013, 393126.8.peg.2012, 393126.8.peg.504, 393126.8.peg.2010, 393126.4.peg.390, 393126.8.peg.1616, 393126.8.peg.2008, 393126.8.peg.503, 393126.8.peg.2325, 393126.8.peg.1569, 393126.8.peg.1834

Subsystem: Phenylalanine metabolism